Starch and sucrose metabolism in Planococcus kocurii
Subsystem of KBase model GCF_001465835.2, a genome-scale metabolic model of Planococcus kocurii. It holds 4 reactions and 7 genes.
The model file names no subsystems; reactions are grouped by the subsystem or pathway that their identifiers have in BiGG, VMH, KEGG or MetaCyc, so a group may be only a fragment of its pathway.

1. ATP:alpha-D-glucose-1-phosphate adenylyltransferase, EC 2.7.7.27
   ATP + Glucose-1-phosphate <-> PPi + ADPglucose  (cytosol)
   Genes: AUO94_RS07050 and AUO94_RS07045

2. Maltodextrin glucosidase (maltotriose), EC 2.4.1.8, 3.2.1.20
   H2O + Amylotriose <-> D-Glucose + Maltose  (cytosol)
   Genes: AUO94_RS05560

3. alpha,alpha-Trehalose glucohydrolase, EC 3.2.1.28
   H2O + TRHL <-> 2 D-Glucose  (cytosol)
   Genes: AUO94_RS05160

4. maltose glucohydrolase, EC 3.2.1.20
   H2O + Maltose -> 2 D-Glucose  (cytosol)
   Genes: AUO94_RS05560 or (AUO94_RS04745 and AUO94_RS05525 and AUO94_RS04390)

Genes: AUO94_RS05560, AUO94_RS04745, AUO94_RS05525, AUO94_RS04390, AUO94_RS07050, AUO94_RS07045, AUO94_RS05160